Energy Metabolism in an organism or community that the file does not name
Subsystem of 867_or_mb1_mdr_rdr_dp_mb2_lib_bz_fix (JorgeAEP/JorgeEspejel_MasterThesis), a genome-scale metabolic model of an organism or community that the file does not name. It holds 4 reactions and 7 genes.
The model file names no subsystems; reactions are grouped by the subsystem or pathway that their identifiers have in BiGG, VMH, KEGG or MetaCyc, so a group may be only a fragment of its pathway.

1. Cytochrome-c oxidase (2 protons translocated) periplasm (CYOO2pp), EC 1.9.3.1
   2 Ferrocytochrome C [cytosol] + 4 H+ [cytosol] + 0.5 O2 [cytosol] → 2 Ferricytochrome c [cytosol] + H2O [cytosol] + 2 H+ [periplasm]
   Genes: NKCLLO_03582
   MetaNetX MNXR138189

2. Menaquinone cytochrome oxidoreductase (periplasmic) 3 proton translocated / 2e- (CYTMQOR3pp)
   2 Ferricytochrome c [cytosol] + H+ [cytosol] + Menaquinol 8 [cytosol] → 2 Ferrocytochrome C [cytosol] + 3 H+ [periplasm] + Menaquinone 8 [cytosol]
   Genes: NKCLLO_03575 and NKCLLO_03576
   MetaNetX MNXR138201

3. Menaquinone:FAD oxidoreductase (FADMQOR)
   FADH2 + Menaquinone 8 → FAD + Menaquinol 8  (cytosol)
   Genes: NKCLLO_01225 or NKCLLO_03430 or (NKCLLO_01225 and NKCLLO_03429)
   MetaNetX MNXR99213

4. Hydrogenase (menaquinone8: 2 protons) (HYD2)
   Hydrogen [cytosol] + 2 H+ [cytosol] + Menaquinone 8 [cytosol] → 2 H+ [extracellular space] + Menaquinol 8 [cytosol]
   Genes: NKCLLO_04359
   Rhea 29051, 29052; MetaNetX MNXR100754

Genes: NKCLLO_03582, NKCLLO_03575, NKCLLO_03576, NKCLLO_01225, NKCLLO_03430, NKCLLO_03429, NKCLLO_04359